Threonine and Lysine Metabolism in Escherichia coli str. K-12 substr. MG1655 (genome 511145.185)
Subsystem of BiGGr 511145_185, a genome-scale metabolic model of Escherichia coli str. K-12 substr. MG1655 (genome 511145.185). It holds 19 reactions and 25 genes.
The model file names no subsystems; reactions are grouped by the subsystem or pathway that their identifiers have in BiGG, VMH, KEGG or MetaCyc, so a group may be only a fragment of its pathway.

- H2O + N-(3-carboxylatopropionyl)-LL-2,6-diaminopimelate(2-) => (2S,6S)-2,6-diaminopimelic acid dizwitterion + succinate(2-) in the cytosol. succinyl-diaminopimelate desuccinylase (EC 3.5.1.18), encoded by HJCJAKPC_01064. Rhea 22608.
- (2S,6S)-2,6-diaminopimelic acid dizwitterion <=> meso-2,6-diaminopimelic acid dizwitterion in the cytosol. diaminopimelate epimerase (EC 5.1.1.7), encoded by HJCJAKPC_04146. Rhea 15393.
- meso-2,6-diaminopimelic acid dizwitterion + hydron => CO2 + L-lysinium(1+) in the cytosol. diaminopimelate decarboxylase (EC 4.1.1.20), encoded by HJCJAKPC_00696. Rhea 15101.
- L-lysinium(1+) <=> (3S)-3,6-diammoniohexanoate in the cytosol. lysine 2,3-aminomutase (EC 5.4.3.2), encoded by HJCJAKPC_03802. Rhea 19177.
- hydron + L-lysinium(1+) => cadaverine(2+) + CO2 in the cytosol. lysine decarboxylase (EC 4.1.1.18), encoded by HJCJAKPC_03361 or HJCJAKPC_03817. Rhea 22352.
- ATP(4-) + L-homoserine => ADP(3-) + hydron + O-phosphonato-L-homoserine(2-) in the cytosol. homoserine kinase (EC 2.7.1.39), encoded by HJCJAKPC_03539. Rhea 13985.
- L-aspartate(1-) + ATP(4-) <=> 4-phosphonato-L-aspartic acid(2-) + ADP(3-) in the cytosol. aspartate kinase (EC 2.7.2.4), encoded by HJCJAKPC_03540 or HJCJAKPC_04015 or HJCJAKPC_03931. Rhea 23776.
- L-aspartic acid 4-semialdehyde + NADP(3-) + phosphate <=> 4-phosphonato-L-aspartic acid(2-) + hydron + NADPH(4-) in the cytosol. aspartate-semialdehyde dehydrogenase (EC 1.2.1.11), encoded by HJCJAKPC_00113. Rhea 24284.
- (S)-2,3-dihydrodipicolinate(2-) + hydron + NADPH(4-) => NADP(3-) + (S)-2,3,4,5-tetrahydrodipicolinate(2-) in the cytosol. dihydrodipicolinate reductase (NADPH) (EC 1.3.1.26), encoded by HJCJAKPC_03513.
- L-homoserine + NADP(3-) <=> L-aspartic acid 4-semialdehyde + hydron + NADPH(4-) in the cytosol. homoserine dehydrogenase (NADPH) (EC 1.1.1.3), encoded by HJCJAKPC_04015 or HJCJAKPC_03540. Rhea 15761.
- L-aspartic acid 4-semialdehyde + pyruvate => (S)-2,3-dihydrodipicolinate(2-) + 2 H2O + hydron in the cytosol. dihydrodipicolinate synthase, encoded by HJCJAKPC_01056. Rhea 14845.
- L-allothreonine zwitterion + NADP(3-) <=> L-2-amino-3-oxobutanoic acid + hydron + NADPH(4-) in the cytosol. L-allo-threonine dehydrogenase (EC 1.1.1.381), encoded by HJCJAKPC_02001. Rhea 30055.
- L-2-amino-3-oxobutanoic acid + hydron => ammonioacetone + CO2 in the cytosol. L-2-amino-3-oxobutanoate decarboxylation (spontaneous) (EC 1.1.1.381), spontaneous (no gene). Rhea 25653.
- ammonioacetone + hydron + NADH(2-) <=> (2R)-2-hydroxypropylammonium + NAD(1-) in the cytosol. aminopropanol dehydrogenase reversible (EC 1.1.1.75, 2.3.1.37), encoded by HJCJAKPC_04010. Rhea 16517.
- H2O + succinyl-CoA(5-) + (S)-2,3,4,5-tetrahydrodipicolinate(2-) => coenzyme A(4-) + L-2-succinylamino-6-oxoheptanedioate(3-) in the cytosol. tetrahydrodipicolinate succinylase (EC 2.3.1.117), encoded by HJCJAKPC_03382. Rhea 17325.
- 2-oxoglutarate(2-) + N-(3-carboxylatopropionyl)-LL-2,6-diaminopimelate(2-) <=> L-glutamate(1-) + L-2-succinylamino-6-oxoheptanedioate(3-) in the cytosol. succinyldiaminopimelate transaminase (EC 2.6.1.17), encoded by HJCJAKPC_00185 or HJCJAKPC_02239 or HJCJAKPC_01789 or HJCJAKPC_00876 or HJCJAKPC_02633. Rhea 11960.
- H2O + O-phosphonato-L-threonine(2-) => phosphate + L-threonine zwitterion in the periplasm. phospho-L-threonine phosphatase (periplasmic) (EC 3.1.3), encoded by HJCJAKPC_03896 or HJCJAKPC_03156. Rhea 30579.
- L-allothreonine zwitterion => acetaldehyde + glycine in the cytosol. L-allo-Threonine Aldolase, encoded by HJCJAKPC_00981 or HJCJAKPC_02670. Rhea 26209.
- L-threonine zwitterion => acetaldehyde + glycine in the cytosol. Threonine aldolase (EC 4.1.2.48, 4.1.2.5), encoded by HJCJAKPC_00981 or HJCJAKPC_02670. Rhea 19625.